Nucleotide sugar metabolism in Helicobacter pylori Hp P 2
Subsystem of AGORA2 Helicobacter pylori Hp P 2, a genome-scale metabolic model of Helicobacter pylori Hp P 2, version 2.01. It holds 4 reactions and 2 genes.
Reactions are grouped by the subsystem they have in other AGORA2 strains.

1. GTP:alpha-D-glucose-1-phosphate guanylyltransferase (AGPGT)
   D-Glucose 1-phosphate + GTP + H+ => GDP-glucose + Diphosphate  (cytoplasm)
   Genes: AYS64_RS01525

2. Glucose-1-Phosphate Thymidylyltransferase (G1PTT), EC 2.7.7.24
   dTTP + D-Glucose 1-phosphate + H+ => dTDP-glucose(2-) + Diphosphate  (cytoplasm)

3. DTDPglucose 4, 6-Dehydratase (TDPGDH), EC 4.2.1.46
   dTDP-glucose(2-) => dTDP-4-dehydro-6-deoxy-alpha-D-glucose(2-) + H2O  (cytoplasm)

4. UDP-4-amino-4-deoxy-L-arabinose--oxoglutarate aminotransferase (OGLUAT)
   L-glutamate + UDP-4-ketopentose <=> 2-Oxoglutarate + UDP-4-amino-4-deoxy-L-arabinose  (cytoplasm)
   Genes: WP_000657302.1